One subsystem of AGORA 1.03 Enterococcus dispar ATCC 51266, a genome-scale metabolic model of Enterococcus dispar ATCC 51266: 24 reactions and 31 genes.

- ATP + 2-deoxy-D-ribose => 2-deoxy-D-ribose 5-phosphate(2-) + ADP + H+ in the cytosol. Deoxyribokinase (EC 2.7.1.15), encoded by g.29867.CDS.746.
- 2-deoxy-D-ribose 5-phosphate(2-) <=> acetaldehyde + Glyceraldehyde 3-phosphate in the cytosol. 2-Deoxy-D-ribose-5-phosphate acetaldehyde-lyase, encoded by g.29867.CDS.1719.
- 2-Dehydro-3-deoxy-D-gluconate 6-phosphate <=> Glyceraldehyde 3-phosphate + pyruvate in the cytosol. 2-dehydro-3-deoxy-D-gluconate-6-phosphate, encoded by 1139219.3.peg.1427 or 1139219.3.peg.1912.
- Glyceraldehyde 3-phosphate + Sedoheptulose 7-phosphate <=> D-Erythrose 4-phosphate + D-Fructose 6-phosphate in the cytosol. Transaldolase (EC 2.2.1.2), no gene assigned.
- Sedoheptulose 1,7-bisphosphate <=> Dihydroxyacetone phosphate + D-Erythrose 4-phosphate in the cytosol. Sedoheptulose 1,7-bisphosphate D-glyceraldehyde-3-phosphate-lyase (EC 4.1.2, 4.1.2.13), encoded by g.29867.CDS.2110.
- D-Erythrose 4-phosphate + D-xylulose 5-phosphate(2-) <=> D-Fructose 6-phosphate + Glyceraldehyde 3-phosphate in the cytosol. Transketolase (EC 2.2.1.1), encoded by 1139219.3.peg.736.
- alpha-D-Ribose 5-phosphate + D-xylulose 5-phosphate(2-) <=> Glyceraldehyde 3-phosphate + Sedoheptulose 7-phosphate in the cytosol. Transketolase (EC 2.2.1.1), encoded by 1139219.3.peg.736.
- ATP + Sedoheptulose 7-phosphate => ADP + H+ + Sedoheptulose 1,7-bisphosphate in the cytosol. ATPSedoheptulose 7-phosphate 1-phosphotransferase (EC 2.7.1, 2.7.1.11), encoded by g.29867.CDS.572 or g.29867.CDS.1467.
- 2-Deoxy-D-ribose 1-phosphate <=> 2-deoxy-D-ribose 5-phosphate(2-) in the cytosol. 2-Deoxy-D-Ribose 1-Phosphate 1, 5-Phosphomutase Ec:5.4.2.7, encoded by g.29867.CDS.1486.
- beta-D-glucose 6-phosphate + NADP+ <=> 6-phospho-D-glucono-1,5-lactone + H+ + NADPH in the cytosol. beta-D-Glucose-6-phosphateNADP+ 1-oxoreductase (EC 1.1.1.363, 1.1.1.49), encoded by 1139219.3.peg.1286.
- D-Glucose 6-phosphate + NADP+ <=> 6-phospho-D-glucono-1,5-lactone + H+ + NADPH in the cytosol. Glucose 6-Phosphate Dehydrogenase (EC 1.1.1.363, 1.1.1.49), encoded by 1139219.3.peg.1286.
- 6-phospho-D-glucono-1,5-lactone + H2O => 6-Phospho-D-gluconate + H+ in the cytosol. 6-Phosphogluconolactonase (EC 3.1.1.31), encoded by 1139219.3.peg.1697.
- 6-Phospho-D-gluconate + NADP+ => CO2 + NADPH + D-ribulose 5-phosphate(2-) in the cytosol. Phosphogluconate Dehydrogenase (EC 1.1.1.351, 1.1.1.44), encoded by 1139219.3.peg.1392 or 1139219.3.peg.1406 or 1139219.3.peg.437.
- D-ribulose 5-phosphate(2-) <=> D-xylulose 5-phosphate(2-) in the cytosol. Ribulose 5-Phosphate 3-Epimerase (EC 5.1.3.1), encoded by g.29867.CDS.1171 or g.29867.CDS.2373.
- phosphate + D-xylulose 5-phosphate(2-) => Acetyl phosphate + Glyceraldehyde 3-phosphate + H2O in the cytosol. D-Xylulose 5-phosphate D-glyceraldehyde-3-phosphate-lyase, encoded by g.29867.CDS.1292.
- alpha-D-Ribose 5-phosphate <=> D-ribulose 5-phosphate(2-) in the cytosol. Ribose-5-Phosphate Isomerase (EC 5.3.1.6), encoded by 1139219.3.peg.2331.
- 6-Phospho-D-gluconate + NAD+ => CO2 + NADH + D-ribulose 5-phosphate(2-) in the cytosol. phosphogluconate dehydrogenase, NAD-dependent, encoded by g.29867.CDS.185 or g.29867.CDS.2654 or g.29867.CDS.2057.
- D-gluconate => 2-Dehydro-3-deoxy-D-gluconate + H2O in the cytosol. Gluconate dehydratase, encoded by 1139219.3.peg.1908.
- ATP + D-gluconate => 6-Phospho-D-gluconate + ADP + H+ in the cytosol. gluconokinase (EC 2.7.1.12), encoded by (g.29867.CDS.2568 or g.29867.CDS.2124) or (g.29867.CDS.2124 or g.29867.CDS.2568).
- beta D-glucose + NAD+ <=> Gluconolactone + H+ + NADH in the cytosol. beta-D-Glucose:NAD+ 1-oxoreductase, encoded by 1139219.3.peg.2027 or 1139219.3.peg.2218.
- beta D-glucose + NADP+ <=> Gluconolactone + H+ + NADPH in the cytosol. beta-D-Glucose:NADP+ 1-oxoreductase, encoded by 1139219.3.peg.2027 or 1139219.3.peg.2218.
- alpha-D-Ribose 1-phosphate <=> alpha-D-Ribose 5-phosphate in the cytosol. Phosphopentomutase (EC 5.4.2, 5.4.2.2, 5.4.2.7), encoded by g.29867.CDS.1486 or (g.29867.CDS.2012 or g.29867.CDS.1360 or g.29867.CDS.2266).
- ATP + alpha-D-Ribose 5-phosphate <=> AMP + H+ + 5-Phospho-alpha-D-ribose 1-diphosphate in the cytosol. Phosphoribosylpyrophosphate Synthetase (EC 2.7.6.1), encoded by g.29867.CDS.2518 or g.29867.CDS.1281.
- ATP + D-ribose => ADP + H+ + alpha-D-Ribose 5-phosphate in the cytosol. Ribokinase (EC 2.7.1.15), encoded by g.29867.CDS.746.

Subsystem: Pentose phosphate pathway